Atrazine degradation - Chromobacterium sp. HL1
KEGG pathway chhl00791
Organism: Chromobacterium sp. HL1 (Prokaryotes > Bacteria > Betaproteobacteria > Neisseriales)
Projected from a reference pathway through KEGG orthologs, so not all of it need apply to this organism.
Only part of this genome's gene assignments is listed here.
Class: Metabolism > Xenobiotics biodegradation and metabolism

[Reactions]
Urea => CO2. Urea + H2O <=> CO2 + 2 Ammonia (R00131, EC 3.5.1.5). Catalysed by urease subunit alpha: ureC (AB1Z25_09285).
Urea => HCO3-. Urea + 2 H2O <=> HCO3- + 2 Ammonia (R13420, EC 3.5.1.5). Catalysed by urease subunit alpha: ureC.
